L-tyrosine degradation II in an organism or community that the file does not name
Subsystem of akk_GCF_026072915.1 (Zhangjyfree/fast-mic-manuscript), a genome-scale metabolic model of an organism or community that the file does not name. It holds 12 reactions and 3 genes.

reaction | equation | compartment | EC | gene rule | PMID
rxn11208_c0: methionine aminotransferase | L-Tyrosine + 4-methylthio 2-oxobutyrate <-> L-Methionine + p-hydroxyphenylpyruvate | cytosol | 2.6.1.1, 2.6.1.57, 2.6.1.5, 2.6.1.27 | NZ_AP025943_1_152 or NZ_AP025943_1_2164 or NZ_AP025943_1_2500 | -
rxn05108_c0: 2-keto-4-methylthiobutyrate transamination | L-Glutamate + 4-methylthio 2-oxobutyrate <-> L-Methionine + 2-Oxoglutarate | cytosol | 2.6.1.1, 2.6.1.57, 2.6.1.27 | NZ_AP025943_1_152 or NZ_AP025943_1_2164 or NZ_AP025943_1_2500 | -
rxn00260_c0: L-Aspartate:2-oxoglutarate aminotransferase | 2-Oxoglutarate + L-Aspartate <-> Oxaloacetate + L-Glutamate | cytosol | 2.6.1.1, 2.6.1.57, 2.6.1.27 | NZ_AP025943_1_152 or NZ_AP025943_1_2164 or NZ_AP025943_1_2500 | -
rxn00483_c0: L-Tryptophan:2-oxoglutarate aminotransferase | 2-Oxoglutarate + L-Tryptophan <-> L-Glutamate + Indolepyruvate | cytosol | 2.6.1.1, 2.6.1.57, 2.6.1.27 | NZ_AP025943_1_152 or NZ_AP025943_1_2164 or NZ_AP025943_1_2500 | -
rxn00493_c0: L-Phenylalanine:2-oxoglutarate aminotransferase | 2-Oxoglutarate + L-Phenylalanine <-> L-Glutamate + Phenylpyruvate | cytosol | 2.6.1.1, 2.6.1.57, 2.6.1.27 | NZ_AP025943_1_152 or NZ_AP025943_1_2164 or NZ_AP025943_1_2500 | -
rxn00527_c0: L-Tyrosine:2-oxoglutarate aminotransferase | 2-Oxoglutarate + L-Tyrosine <-> L-Glutamate + p-hydroxyphenylpyruvate | cytosol | 2.6.1.1, 2.6.1.57, 2.6.1.27 | NZ_AP025943_1_152 or NZ_AP025943_1_2164 or NZ_AP025943_1_2500 | -
rxn00647_c0: L-Cysteine:2-oxoglutarate aminotransferase | 2-Oxoglutarate + L-Cysteine <-> L-Glutamate + Mercaptopyruvate | cytosol | 2.6.1.1, 2.6.1.57, 2.6.1.27 | NZ_AP025943_1_152 or NZ_AP025943_1_2164 or NZ_AP025943_1_2500 | -
rxn01757_c0: L-Cysteate:2-oxoglutarate aminotransferase | 2-Oxoglutarate + L-Cysteate <-> L-Glutamate + 3-Sulfopyruvate | cytosol | 2.6.1.1, 2.6.1.57, 2.6.1.27 | NZ_AP025943_1_152 or NZ_AP025943_1_2164 or NZ_AP025943_1_2500 | -
rxn01906_c0: 3-Sulfino-L-alanine:2-oxoglutarate aminotransferase | 2-Oxoglutarate + 3-Sulfinoalanine <-> L-Glutamate + 3-Sulfinopyruvate | cytosol | 2.6.1.1, 2.6.1.57, 2.6.1.27 | NZ_AP025943_1_152 or NZ_AP025943_1_2164 or NZ_AP025943_1_2500 | -
rxn01947_c0: 5-Hydroxy-L-tryptophan:2-oxoglutarate aminotransferase | 2-Oxoglutarate + 5-Hydroxy-L-tryptophan <-> L-Glutamate + 5-Hydroxyindolepyruvate | cytosol | 2.6.1.1, 2.6.1.57, 2.6.1.27 | NZ_AP025943_1_152 or NZ_AP025943_1_2164 or NZ_AP025943_1_2500 | -
rxn15507_c0: L-erythro-4-Hydroxyglutamate:2-oxoglutarate aminotransferase | 2-Oxoglutarate + (2S,4R)-2-amino-4-hydroxypentanedioate <-> L-Glutamate + (2R)-2-hydroxy-4-oxopentanedioate | cytosol | 2.6.1.1, 2.6.1.57, 2.6.1.27 | NZ_AP025943_1_152 or NZ_AP025943_1_2164 or NZ_AP025943_1_2500 | -
rxn01270_c0: L-arogenate:2-oxoglutarate aminotransferase | Oxaloacetate + Pretyrosine <-> L-Aspartate + Prephenate | cytosol | 2.6.1.1, 2.6.1.57, 2.6.1.27 | NZ_AP025943_1_152 or NZ_AP025943_1_2164 or NZ_AP025943_1_2500 | -